Pentose and glucuronate interconversions in Campylobacter jejuni subsp. doylei
Subsystem of 32021.6 (emmamglass/Bacterial_Pathogens_GENRE_Database), a genome-scale metabolic model of Campylobacter jejuni subsp. doylei. It holds 3 reactions and 4 genes.
The model file names no subsystems; reactions are grouped by the subsystem or pathway that their identifiers have in BiGG, VMH, KEGG or MetaCyc, so a group may be only a fragment of its pathway.
Gene identifiers with a prefix, such as cjb:BN148_0482, appear to be sequence matches in KEGG and can belong to other species.

reaction | equation | compartment | EC | gene rule | PMID
rxn01122_c: D-Altronate Hydro-Lyase (2-Dehydro-3-Deoxy-D-Gluconate-Forming) | D-Altronate => 2-keto-3-deoxygluconate + H2O | cytosol | 4.2.1.7 | cjb:BN148_0482 or cjd:JJD26997_1451 | -
rxn01306_c: 2-Dehydro-3-Deoxy-D-Pentonate Glycolaldehyde-Lyase (Pyruvate-Forming) | 2-Dehydro-3-deoxy-D-xylonate <=> Pyruvate + Glycolaldehyde | cytosol | 4.1.2.28 | pls:VT03_03445 | -
rxn38117_c: GALU | UTP + Glucose-1-phosphate <=> PPi + UDP-glucose | cytosol | 2.7.7.9 | cjd:JJD26997_1888 | -

Genes: cjb:BN148_0482, cjd:JJD26997_1451, pls:VT03_03445, cjd:JJD26997_1888